Tropane, piperidine and pyridine alkaloid biosynthesis in Clostridium acetobutylicum (strain EA 2018)
Subsystem of Path2Models BMID000000142529, a genome-scale metabolic model of Clostridium acetobutylicum (strain EA 2018). It holds 2 reactions and 4 genes.
The model assigns no subsystems; reactions are grouped by the KEGG pathway of their KEGG reaction, so a group may be only a fragment of its pathway. Arrows are two-way because the pipeline did not curate directions.

- 2-oxoglutarate + L-phenylalanine <-> keto-phenylpyruvate + L-glutamate in the intracellular. L-Phenylalanine:2-oxoglutarate aminotransferase (EC 2.6.1.1, 2.6.1.24, 2.6.1.42, 2.6.1.5, 2.6.1.57, 2.6.1.58, 2.6.1.60, 2.6.1.7, 2.6.1.9), encoded by CEA_G3037 or CEA_G1012 or CEA_G1832 or CEA_G2840.
- pyruvate + L-phenylalanine <-> keto-phenylpyruvate + L-alanine zwitterion in the intracellular. L-phenylalanine:pyruvate aminotransferase (EC 2.6.1.58), encoded by CEA_G1012 or CEA_G1832 or CEA_G2840 or CEA_G3037.